Cardiolipin Biosynthesis CL(a-13:0/18:2(9Z,11Z)/i-13:0/i-16:0)[rac] (SMP0352530)

Organism: Homo sapiens
Category: Metabolite Pathway / Metabolic

Summary
Cardiolipin (CL) is an important component of the inner mitochondrial membrane where it constitutes about 20% of the total lipid composition. It is essential for the optimal function of numerous enzymes that are involved in mitochondrial energy metabolism (Wikipedia). Cardiolipin biosynthesis occurs mainly in the mitochondria, but there also exists an alternative synthesis route for CDP-diacylglycerol that takes place in the endoplasmic reticulum. This second route may supplement this pathway. All membrane-localized enzymes are coloured dark green in the image. First, dihydroxyacetone phosphate (or glycerone phosphate) from glycolysis is used by the cytosolic enzyme glycerol-3-phosphate dehydrogenase [NAD(+)] to synthesize sn-glycerol 3-phosphate. Second, the mitochondrial outer membrane enzyme glycerol-3-phosphate acyltransferase esterifies an acyl-group to the sn-1 position of sn-glycerol 3-phosphate to form 1-acyl-sn-glycerol 3-phosphate (lysophosphatidic acid or LPA). Third, the enzyme 1-acyl-sn-glycerol-3-phosphate acyltransferase converts LPA into phosphatidic acid (PA or 1,2-diacyl-sn-glycerol 3-phosphate) by esterifying an acyl-group to the sn-2 position of the glycerol backbone. PA is then transferred to the inner mitochondrial membrane to continue cardiolipin synthesis. Fourth, magnesium-dependent phosphatidate cytidylyltransferase catalyzes the conversion of PA into CDP-diacylglycerol. Fifth, CDP-diacylglycerol--glycerol-3-phosphate 3-phosphatidyltransferase synthesizes phosphatidylglycerophosphate (PGP). Sixth, phosphatidylglycerophosphatase and protein-tyrosine phosphatase dephosphorylates PGP to form phosphatidylglycerol (PG). Last, cardiolipin synthase catalyzes the synthesis of cardiolipin by transferring a phosphatidyl group from a second CDP-diacylglycerol to PG. It requires a divalent metal cation cofactor.

Reactions among these elements
1. Dihydroxyacetone phosphate + NADH => Glycerol 3-phosphate + NAD; enzyme: Glycerol-3-phosphate dehydrogenase [NAD(+)], cytoplasmic (GPD1)
2. Anteisotridecanoyl-CoA + Glycerol 3-phosphate => Coenzyme A + LysoPA(a-13:0/0:0); enzyme: Glycerol-3-phosphate acyltransferase (GPAM)
3. LysoPA(a-13:0/0:0) + (9Z,11Z)-Octadecadienoyl-CoA => PA(a-13:0/18:2(9Z,11Z)) + Coenzyme A; enzyme: 1-Acyl-sn-glycerol-3-phosphate acyltransferase epsilon (AGPAT5)
4. Cytidine triphosphate + PA(a-13:0/18:2(9Z,11Z)) => Pyrophosphate + CDP-DG(a-13:0/18:2(9Z,11Z)); enzyme: Phosphatidate cytidylyltransferase 2 (CDS2)
5. CDP-DG(a-13:0/18:2(9Z,11Z)) + Glycerol 3-phosphate => PGP(a-13:0/18:2(9Z,11Z)) + Cytidine monophosphate; enzyme: CDP-diacylglycerol--glycerol-3-phosphate 3-phosphatidyltransferase, mitochondrial (PGS1)

Proteins
Glycerol-3-phosphate dehydrogenase [NAD(+)], cytoplasmic (GPD1, P21695); 1-Acyl-sn-glycerol-3-phosphate acyltransferase epsilon (AGPAT5, Q9NUQ2); Phosphatidate cytidylyltransferase 2 (CDS2, O95674); CDP-diacylglycerol--glycerol-3-phosphate 3-phosphatidyltransferase, mitochondrial (PGS1, Q32NB8); Phosphatidylglycerophosphatase and protein-tyrosine phosphatase 1 (PTPMT1, Q8WUK0); Cardiolipin synthase (CRLS1, Q9UJA2); Glycerol-3-phosphate acyltransferase

Genes in the diagram
GPAM

Metabolites
(9Z,11Z)-Octadecadienoyl-CoA; Anteisotridecanoyl-CoA; CDP-DG(a-13:0/18:2(9Z,11Z)); CDP-DG(i-13:0/i-16:0); Coenzyme A; Cytidine monophosphate; Cytidine triphosphate; Dihydroxyacetone phosphate; Glycerol 3-phosphate; Hydrogen Ion; LysoPA(a-13:0/0:0); NAD; NADH; PA(a-13:0/18:2(9Z,11Z)); PG(16:0/16:0); PGP(a-13:0/18:2(9Z,11Z)); Phosphate; Pyrophosphate; Water

References
PMID 16678169, PMID 21173190, PMID 22409430, PMID 16460752, PMID 24549054, PMID 7772607, PMID 14702039, PMID 17974005